The Consensus Genome-Scale Metabolic Model of Yeast (hongzhonglu/digital_cell_course): C5-branched dibasic acid metabolism
Organism: Saccharomyces cerevisiae S288C
3 reactions and 1 gene.

1. spontaneous cis-aconitate(3-) to trans-aconitate (r_1008)
   cis-aconitate ⇌ trans-aconitate  (mitochondrion)
   Evidence: PMID 11329290
   KEGG R02244; MetaNetX MNXR95382

2. spontaneous cis-aconitate(3-) to trans-aconitate (r_1009)
   cis-aconitate ⇌ trans-aconitate  (cytoplasm)
   Evidence: PMID 11329290
   KEGG R02244; MetaNetX MNXR95382

3. trans-aconitate 3-methyltransferase (r_1046), EC 2.1.1.145
   S-adenosyl-L-methionine + trans-aconitate → (2E)-3-(methoxycarbonyl)pent-2-enedioic acid + S-adenosyl-L-homocysteine  (cytoplasm)
   Genes: TMT1 [YER175C]
   Evidence: PMID 15147181
   KEGG R05763; MetaNetX MNXR95383